One subsystem of AGORA2 Enterococcus faecium E0164, a genome-scale metabolic model of Enterococcus faecium E0164, version 2.01: 163 reactions and 113 genes.

reaction | equation | compartment | EC | gene rule | PMID
Demand for ATP, Cytosolic | ATP + Water → ADP + proton + hydrogenphosphate | cytosol | - | - | -
DNA replication | → DNA replication | cytosol | - | OGC_RS06125 and unknown gene and OGC_RS06085 and OGC_RS06375 and OGC_RS16560 and OGC_RS13285 and OGC_RS13300 and (OGC_RS08785 or OGC_RS15925) and OGC_RS12775 and unknown gene and OGC_RS06325 and OGC_RS13305 and OGC_RS06370 and OGC_RS08485 and OGC_RS06900 and OGC_RS06120 and (OGC_RS17115 or OGC_RS13275) and OGC_RS06190 and OGC_RS08245 and (OGC_RS11435 or OGC_RS08490) and OGC_RS13290 and OGC_RS15020 and OGC_RS14995 | -
Protein biosynthesis | → Protein biosynthesis | cytosol | - | OGC_RS12970 and OGC_RS13800 and OGC_RS14415 and OGC_RS08480 and OGC_RS07085 and OGC_RS09645 and OGC_RS16675 and OGC_RS12955 and OGC_RS13280 and OGC_RS13050 and OGC_RS07080 and OGC_RS12905 and OGC_RS16180 and OGC_RS12945 and OGC_RS12990 and OGC_RS13270 and OGC_RS16570 and (OGC_RS13750 or OGC_RS08970) and OGC_RS08475 and OGC_RS12975 and OGC_RS15890 and OGC_RS07360 and OGC_RS12210 and OGC_RS12645 and OGC_RS16400 and OGC_RS08470 and OGC_RS14935 and OGC_RS16700 and OGC_RS12995 and OGC_RS08845 and OGC_RS15950 and OGC_RS15165 and OGC_RS07090 and OGC_RS12980 and OGC_RS13575 and OGC_RS13380 and OGC_RS12950 and (OGC_RS12960 or OGC_RS12395) and OGC_RS12910 and OGC_RS12930 and OGC_RS09450 and OGC_RS13015 and OGC_RS12900 and OGC_RS13790 and OGC_RS16185 and OGC_RS12205 and OGC_RS13010 and OGC_RS16390 and OGC_RS11705 and OGC_RS13020 and OGC_RS12985 and OGC_RS13310 and OGC_RS12835 and OGC_RS12890 and OGC_RS12940 and OGC_RS13045 and OGC_RS09475 and OGC_RS12505 and OGC_RS09880 and OGC_RS13795 and OGC_RS15345 and OGC_RS12935 and OGC_RS09830 and OGC_RS13025 and OGC_RS14820 and OGC_RS13005 and OGC_RS09835 and OGC_RS13260 and OGC_RS13000 and OGC_RS13570 and OGC_RS08825 and OGC_RS13030 and OGC_RS06905 and OGC_RS12965 and OGC_RS15155 and OGC_RS17545 and unknown gene | -
RNA transcription | → RNA transcription | cytosol | - | OGC_RS13940 and OGC_RS16095 and OGC_RS12895 and OGC_RS06220 and OGC_RS16100 and OGC_RS06090 and OGC_RS12780 and unknown gene and OGC_RS08775 and OGC_RS13315 and OGC_RS09455 and OGC_RS13945 and unknown gene | -
Boundary reactions, cytosol, leaves the system: 2-(Hydroxymethyl)phenol; 4-Hydroxy-benzyl alcohol; 5-deoxyribose; Hydroquinone; Sodium; teichuronic acid (GlcA + GalNac, 45 repeating unit).
Boundary reactions, cytosol, both ways: 4,5-dihydroxy-2,3-pentanedione; Produced biomass; Peptidoglycan polymer (n-1 subunits).
Boundary reactions, extracellular space, both ways: 1,2-Diacyl-sn-glycerol (dioctadecanoyl, n-C18:0); 1,5-Diaminopentane; 2-Oxobutanoate; L-dopa; 4-Aminobutanoate; 4-Amino-5-hydroxymethyl-2-methylpyrimidine; 7-Aminoclonazepam; chenodeoxycholate; Acetate; Acetaldehyde; N-acetyl-D-glucosamine; (R)-Acetoin; Adenosine; Adenosylcobalamin; D-alanine; L-alanine; L-alanyl-L-aspartate; L-alanyl-L-glutamine; L-alanyl-L-glutamate; L-alanylglycine; L-alanyl-L-histidine; L-alanyl-L-leucine; L-alanyl-L-threonine; 7-Amino Nitrozepam; L-arabinose; Arabinotriose; Arbutin; L-arginine; Arsenobetaine; Biotin; calcium(2+); Cadmium; cellobiose; L-cysteinylglycine; Chloramphenicol; Choline; Cholate; Choline sulfate; Chloride; Carbon dioxide; Co2+; L-Carnitine; crotonobetaine; Cu2+; Clonazepam; Gemcitabine; 2,2-Difluorodeoxyuridine; glycochenodeoxycholate; 1,4-Dihydroxy-2-naphthoate; Dopamine; 2-deoxy-D-ribose; Ethanol; Fe2+; Fe3+; Ferrichrome; Folate; Formate; D-Fructose; D-Galactose; galactitol; D-Glucosamine; gamma-butyrobetaine; glycocholate; D-glucose; L-glutamine; L-glutamate; Glycine; Glycyl-L-asparagine; Glycyl-L-aspartate; glycine betaine; Glycerol; Gly-Cys; Glycyl-L-glutamine; Glycyl-L-glutamate; Glycylleucine; Glycyl-L-methionine; Glycylphenylalanine; Glycylproline; Glycyl-L-tyrosine; proton; Water; Hg2+; L-histidine; Hypoxanthine; L-isoleucine; potassium; Kestose (2 fru, 1 glc inulin-type fructo-oligosaccharide); Kestopentaose (4 fru, 1 glc inulin-type fructo-oligosaccharide); Kestotetraose (3 fru, 1 glc inulin-type fructo-oligosaccharide); D-lactate; L-lactate; Lactulose; Lactose; L-leucine; L-lysine; Maltose; Maltohexaose; maltotriose; D-Mannose; mannotriose (beta-1,4); D-Methionine; L-methionine; L-methionyl-L-alanine; L-methionine-R-sulfoxide; L-Methionine Sulfoxide; magnesium; Mn2+; D-Mannitol; Menaquinone 7; Menaquinone 8; Sodium; Nicotinate; Nitrosochloramphenicol; Ammonium; Nitrite; Nitrazepam, Benzalin, Neozepam; O2; Ornithine; Lead; Protoheme; hydrogenphosphate; (R)-Pantothenate; L-proline; Putrescine; Ubiquinone-8; D-ribose; Riboflavin; Salicin; D-glucitol; D-serine; L-serine; Siroheme; sulfate; Spermidine; Succinate; Sucrose; Taurine; taurocholate; taurochenodeoxycholate; Thiamin; L-threonine; Trehalose; L-tryptophan; Tyramine; L-tyrosine; uracil; L-valine; Xanthine; aldehydo-D-xylose; Zinc.

Subsystem: Exchange/demand reaction